AGORA2 Escherichia coli MS 69 1: Aminobenzoate degradation
Organism: Escherichia coli MS 69 1
6 reactions and 8 genes.

reaction | equation | compartment | EC | gene rule | PMID
4HBZCL: 4 hydroxybenzoate carboxy lyase phenol forming | 4-hydroxybenzoate + H+ <=> CO2 + Phenol | cytosol | - | HMPREF9534_RS09110 | -
4NTPPH2: 4-Nitrophenyl phosphate phosphohydrolase | 4-nitrophenyl phosphate(2-) + H2O => H+ + phosphate + 4-Hydroxynitrobenzene, p-Nitrophenol | cytosol | 3.1.3.1, 3.1.3.2, 3.1.3.41 | (WP_001445682.1 or HMPREF9534_RS04825 or WP_001159720.1) or WP_000114248.1 | -
AAT: ATP:anthranilate N-adenylyltransferase | anthranilate + ATP <=> N-Adenylylanthranilate + Diphosphate | cytosol | - | HMPREF9534_RS03720 | -
ABZOOR: 4-aminobenzoate,NADPH:oxygen oxidoreductase (1-hydroxylating, decarboxylating) | 4-Aminobenzoate + 2 H+ + NADPH + O2 => 4-Aminophenol + CO2 + H2O + NADP+ | cytosol | - | HMPREF9534_RS14130 | -
ABZOR: 4-aminobenzoate,NADH:oxygen oxidoreductase (1-hydroxylating, decarboxylating) | 4-Aminobenzoate + 2 H+ + NADH + O2 => 4-Aminophenol + CO2 + H2O + NAD+ | cytosol | - | HMPREF9534_RS14130 | -
BZAMAH: Acylamide aminohydrolase | Benzamide + H2O => benzoate + Ammonium | cytosol | 3.5.1.4 | HMPREF9534_RS19565 | -

Genes: HMPREF9534_RS09110, WP_001445682.1, HMPREF9534_RS04825, WP_001159720.1, WP_000114248.1, HMPREF9534_RS03720, HMPREF9534_RS14130, HMPREF9534_RS19565